40041.89 (emmamglass/PATHGENN): Arginine and proline metabolism
Organism: Streptococcus equi subsp. zooepidemicus
14 reactions and 15 genes.
The model file names no subsystems; reactions are grouped by the subsystem or pathway that their identifiers have in BiGG, VMH, KEGG or MetaCyc, so a group may be only a fragment of its pathway.
Identifiers like nct:NMSP_1125 are KEGG genes, often of other species, which seem to stand in for this genome's matching genes.

- 2-Oxoglutarate + (2S,4R)-2-amino-4-hydroxypentanedioate ⇌ (2R)-2-hydroxy-4-oxopentanedioate + L-Glutamate in the cytosol. L-erythro-4-Hydroxyglutamate:2-oxoglutarate aminotransferase (EC 2.6.1.1, 2.6.1.23), encoded by nct:NMSP_1125.
- ATP + L-Glutamate ⇌ ADP + L-Glutamyl 5-phosphate in the cytosol. ATP-L-glutamate 5-phosphotransferase (EC 2.7.2.11), encoded by sez:Sez_1591.
- L-Glutamyl 5-phosphate + NADPH + H+ → L-Glutamate5-semialdehyde + NADP + Phosphate in the cytosol. Glutamate-5-Semialdehyde Dehydrogenase, Glyoxysome (EC 1.2.1.41), encoded by seq:SZO_03780.
- Ornithine → L-Proline + NH3 in the cytosol. L-Ornithine Ammonia-Lyase (Cyclizing; L-Proline-Forming) (EC 4.3.1.12), encoded by car:cauri_1343.
- NADP + L-Proline ⇌ 1-Pyrroline-5-carboxylate + NADPH + 2 H+ in the cytosol. 1-pyrroline-5-carboxylate reductase (EC 1.5.1.2), encoded by seu:SEQ_2135 or fpla:A4U99_07255.
- NAD + L-Proline ⇌ NADH + 2 H+ + 1-Pyrroline-5-carboxylate in the cytosol. 1-pyrroline-5-carboxylate reductase (EC 1.5.1.2), encoded by seu:SEQ_2135 or fpla:A4U99_07255.
- trans-4-Hydroxy-L-proline + NAD ⇌ 3-Hydroxy-L-1-pyrroline-5-carboxylate + NADH + 2 H+ in the cytosol. HPROa (EC 1.5.1.2), encoded by seu:SEQ_2135 or fpla:A4U99_07255.
- NADP + trans-4-Hydroxy-L-proline ⇌ NADPH + 2 H+ + 3-Hydroxy-L-1-pyrroline-5-carboxylate in the cytosol. L-hydroxyproline dehydrogenase (NADP) (EC 1.5.1.2), encoded by seu:SEQ_2135 or fpla:A4U99_07255.
- 4-Guanidinobutanamide + H2O → 4-Guanidinobutanoate + NH3 in the cytosol. 4-Guanidinobutanamide amidohydrolase (EC 3.5.1.4), encoded by seu:SEQ_1347 or lagg:B0E33_10030 or vei:Veis_0353.
- L-Arginine + H2O → Citrulline + NH3 in the cytosol. ARGININE-DEIMINASE-RXN (EC 3.5.3.6), encoded by sezo:SeseC_00690.
- Creatinine + H2O ⇌ Creatine in the cytosol. Creatinine amidohydrolase (EC 3.5.2.10), encoded by crs:FQB35_12790.
- Putrescine + Acetyl-CoA → N-Acetylputrescine + CoA + H+ in the cytosol. Acetyl-Coa:Putrescine N-Acetyltransferase (EC 2.3.1.57), encoded by hdl:HALDL1_16270 or lan:Lacal_0008.
- Allophanate + H2O + 3 H+ → 2 CO2 + 2 NH3 in the cytosol. Urea-1-carboxylate amidohydrolase (EC 3.5.1.54), encoded by ndp:E2C04_14660.
- Ornithine + Carbamoylphosphate → Phosphate + H+ + Citrulline in the cytosol. Carbamoyl-phosphate:L-ornithine carbamoyltransferase (EC 2.1.3.3), encoded by sez:Sez_0570.

Genes: nct:NMSP_1125, seq:SZO_03780, car:cauri_1343, seu:SEQ_2135, fpla:A4U99_07255, seu:SEQ_1347, lagg:B0E33_10030, vei:Veis_0353, sezo:SeseC_00690, crs:FQB35_12790, hdl:HALDL1_16270, lan:Lacal_0008, ndp:E2C04_14660, sez:Sez_0570, sez:Sez_1591